Pathway: Biosynthesis of secondary metabolites - Leptospira interrogans serovar Copenhageni (part 2 of 2)
KEGG pathway lic01110
Organism: Leptospira interrogans serovar Copenhageni (Prokaryotes > Bacteria > Spirochaetota > Leptospira)
Projected from a reference pathway through KEGG orthologs, so not all of it need apply to this organism.

[Further reactions]
Indoleglycerol phosphate <=> Indole. Indoleglycerol phosphate <=> Indole + D-Glyceraldehyde 3-phosphate (R02340, EC 4.2.1.20). Catalysed by tryptophan synthase alpha chain: trpA; tryptophan synthase beta chain: trpB1.
L-Methionine <=> S-Adenosyl-L-methionine. Orthophosphate + Diphosphate + S-Adenosyl-L-methionine <=> ATP + L-Methionine + H2O (R00177, EC 2.5.1.6). Catalysed by S-adenosylmethionine synthetase: metK (LIC_11354).
Chorismate <=> Prephenate (R01715, EC 5.4.99.5). Catalysed by chorismate mutase / prephenate dehydratase: pheA (LIC_12451).
Prephenate <=> Phenylpyruvate. Prephenate <=> Phenylpyruvate + H2O + CO2 (R01373, EC 4.2.1.51). Catalysed by chorismate mutase / prephenate dehydratase: pheA.
Phenylpyruvate <=> L-Phenylalanine. L-Phenylalanine + 2-Oxoglutarate <=> Phenylpyruvate + L-Glutamate (R00694, EC 2.6.1.1, 2.6.1.9). Catalysed by aspartate aminotransferase: aspC (LIC_11790); histidinol-phosphate aminotransferase: hisC.
L-Arogenate <=> L-Phenylalanine. L-Arogenate <=> L-Phenylalanine + H2O + CO2 (R00691, EC 4.2.1.51). Catalysed by chorismate mutase / prephenate dehydratase: pheA.
L-Glutamate + L-Cysteine => gamma-L-Glutamyl-L-cysteine. ATP + L-Glutamate + L-Cysteine <=> ADP + Orthophosphate + gamma-L-Glutamyl-L-cysteine (R00894, EC 6.3.2.2). Catalysed by glutamate---cysteine ligase: gshA (LIC_11812).
trans,trans-Farnesyl diphosphate <=> di-trans,poly-cis-Undecaprenyl diphosphate. trans,trans-Farnesyl diphosphate + 8 Isopentenyl diphosphate <=> di-trans,poly-cis-Undecaprenyl diphosphate + 8 Diphosphate (R06447, EC 2.5.1.31). Catalysed by undecaprenyl diphosphate synthase: uppS (LIC_10854).
trans,trans-Farnesyl diphosphate <=> all-trans-Octaprenyl diphosphate. trans,trans-Farnesyl diphosphate + 5 Isopentenyl diphosphate <=> all-trans-Octaprenyl diphosphate + 5 Diphosphate (R09248, EC 2.5.1.90). Catalysed by octaprenyl-diphosphate synthase: ispB (LIC_10916).
Acetaldehyde <=> Acetate. Acetaldehyde + NAD+ + H2O <=> Acetate + NADH + H+ (R00710, EC 1.2.1.3). Catalysed by aldehyde dehydrogenase (NAD+): alkH (LIC_12761).
Acetate <=> Acetyl-CoA. ATP + Acetate + CoA <=> AMP + Diphosphate + Acetyl-CoA (R00235, EC 6.2.1.1). Catalysed by acetyl-CoA synthetase: acsA (LIC_13404).
Propanoyl-CoA + Acetyl-CoA <=> 2-Methylacetoacetyl-CoA. Propanoyl-CoA + Acetyl-CoA <=> CoA + 2-Methylacetoacetyl-CoA (R00927, EC 2.3.1.16). Catalysed by acetyl-CoA acyltransferase: erg10, LIC_13279.
Malonyl-CoA <=> Dodecanoyl-[acyl-carrier protein]. Malonyl-CoA + Acetyl-CoA <=> Dodecanoyl-[acyl-carrier protein] (R11671). Catalysed by 3-oxoacyl-[acyl-carrier protein] reductase: LIC_10019, LIC_10700, LIC_11618, fabG (LIC_20064), LIC_20097.
L-Aspartate <=> Oxaloacetate. L-Aspartate + 2-Oxoglutarate <=> Oxaloacetate + L-Glutamate (R00355, EC 2.6.1.1). Catalysed by aspartate aminotransferase: aspC.
Oxaloacetate <=> Phosphoenolpyruvate. ATP + Oxaloacetate <=> ADP + Phosphoenolpyruvate + CO2 (R00341, EC 4.1.1.49). Catalysed by phosphoenolpyruvate carboxykinase (ATP): pckA (LIC_10216).
Pyruvate <=> Phosphoenolpyruvate. ATP + Pyruvate <=> ADP + Phosphoenolpyruvate (R00200, EC 2.7.1.40). Catalysed by pyruvate kinase: pykA (LIC_11132), pykF (LIC_20264).
Pyruvate <=> Acetyl-CoA. Pyruvate + CoA + NAD+ <=> Acetyl-CoA + CO2 + NADH + H+ (R00209, EC 1.2.1.104). Catalysed by pyruvate dehydrogenase E1 component subunit alpha: acoA (LIC_11897); pyruvate dehydrogenase E1 component subunit beta: acoB (LIC_11898); dihydrolipoyl dehydrogenase: LIC_11159, lpdA.
4-Coumarate <=> 4-Hydroxystyrene. 4-Coumarate <=> 4-Hydroxystyrene + CO2 (R02952, EC 4.1.1.102). Catalysed by flavin prenyltransferase: ubiX.
L-Tyrosine <=> 3-(4-Hydroxyphenyl)pyruvate. L-Tyrosine + 2-Oxoglutarate <=> 3-(4-Hydroxyphenyl)pyruvate + L-Glutamate (R00734, EC 2.6.1.1, 2.6.1.9). Catalysed by aspartate aminotransferase: aspC; histidinol-phosphate aminotransferase: hisC.
Dimethylallyl diphosphate <=> tRNA containing 6-isopentenyladenosine. Dimethylallyl diphosphate + tRNA adenine <=> Diphosphate + tRNA containing 6-isopentenyladenosine (R01122, EC 2.5.1.75). Catalysed by tRNA dimethylallyltransferase: miaA (LIC_12246).
Dimethylallyl diphosphate <=> 1-Hydroxy-2-methyl-2-butenyl 4-diphosphate. Dimethylallyl diphosphate + 2 Oxidized ferredoxin + H2O <=> 1-Hydroxy-2-methyl-2-butenyl 4-diphosphate + 2 Reduced ferredoxin + 2 H+ (R08210, EC 1.17.7.4). Catalysed by 4-hydroxy-3-methylbut-2-en-1-yl diphosphate reductase: lytB.
Chorismate <=> 3-[(1-Carboxyvinyl)oxy]benzoate. Chorismate <=> 3-[(1-Carboxyvinyl)oxy]benzoate + H2O (R10666, EC 4.2.1.151). Catalysed by chorismate dehydratase: LIC_11873.
Dehypoxanthine futalosine <=> Cyclic dehypoxanthine futalosine. Dehypoxanthine futalosine + S-Adenosyl-L-methionine <=> Cyclic dehypoxanthine futalosine + 5'-Deoxyadenosine + L-Methionine (R08588, EC 1.21.98.1). Catalysed by cyclic dehypoxanthinyl futalosine synthase: LIC_11298.
Cyclic dehypoxanthine futalosine <=> 1,4-Dihydroxy-6-naphthoate. Cyclic dehypoxanthine futalosine <=> 1,4-Dihydroxy-6-naphthoate + Glycerone (R08589, EC 4.1.99.29). Catalysed by 5,8-dihydroxy-2-naphthoate synthase: LIC_20005.
L-Valine <=> 3-Methyl-2-oxobutanoic acid. L-Valine + Pyruvate <=> 3-Methyl-2-oxobutanoic acid + L-Alanine (R01215, EC 2.6.1.66). Catalysed by valine--pyruvate aminotransferase: avtA (LIC_10150); alanine-synthesizing transaminase: LIC_13336.
2-Oxoglutarate <=> Succinyl-CoA. 2-Oxoglutarate + CoA + NAD+ <=> Succinyl-CoA + CO2 + NADH + H+ (R08549, EC 1.2.1.105). Catalysed by 2-oxoglutarate dehydrogenase E1 component: odhA (LIC_12474); dihydrolipoyl dehydrogenase: LIC_11159, lpdA; 2-oxoglutarate dehydrogenase E2 component (dihydrolipoamide succinyltransferase): sucB (LIC_12476).
L-Glutamate <=> 2-Oxoglutarate. 2 L-Glutamate + NADP+ <=> L-Glutamine + 2-Oxoglutarate + NADPH + H+ (R00114, EC 1.4.1.13). Catalysed by glutamate synthase (NADPH) large chain: LIC_12694.
L-Glutamate <=> L-Glutamyl 5-phosphate. ATP + L-Glutamate <=> ADP + L-Glutamyl 5-phosphate (R00239, EC 2.7.2.11). Catalysed by glutamate 5-kinase: proB (LIC_12772).
L-Glutamate <=> N-Acetyl-L-glutamate. Acetyl-CoA + L-Glutamate <=> CoA + N-Acetyl-L-glutamate (R00259, EC 2.3.1.1). Catalysed by amino-acid N-acetyltransferase: argA (LIC_12711); glutamate N-acetyltransferase / amino-acid N-acetyltransferase: argJ (LIC_13271).
N-Acetyl-L-glutamate <=> N-Acetyl-L-glutamate 5-phosphate. ATP + N-Acetyl-L-glutamate <=> ADP + N-Acetyl-L-glutamate 5-phosphate (R02649, EC 2.7.2.8). Catalysed by acetylglutamate kinase: LIC_11308, argB (LIC_20090).
Uroporphyrinogen I <=> Coproporphyrinogen I. Uroporphyrinogen I <=> Coproporphyrinogen I + 4 CO2 (R04972, EC 4.1.1.37). Catalysed by uroporphyrinogen decarboxylase: hemE.
Coproporphyrinogen III <=> Coproporphyrin III. Coproporphyrinogen III + 3 Oxygen <=> Coproporphyrin III + 3 Hydrogen peroxide (R04178, EC 1.3.3.15). Catalysed by protoporphyrinogen/coproporphyrinogen III oxidase: hemG.
Heme <=> Heme O. Heme + H2O + trans,trans-Farnesyl diphosphate <=> Heme O + Diphosphate (R07411, EC 2.5.1.141). Catalysed by heme o synthase: cyoE (LIC_10204).
Heme O <=> Heme A. Heme O + H2O + 2 Acceptor <=> Heme A + 2 Reduced acceptor (R07412, EC 1.17.99.9). Catalysed by heme a synthase: ctaA (LIC_10205).
Heme <=> Biliverdin. Heme + 6 Reduced ferredoxin + 3 Oxygen + 6 H+ <=> Biliverdin + Fe2+ + CO + 6 Oxidized ferredoxin + 3 H2O (R11579, EC 1.14.15.20). Catalysed by heme oxygenase (biliverdin-producing, ferredoxin): hol (LIC_20148).
3-Phospho-D-glycerate <=> 3-Phospho-D-glyceroyl phosphate. ATP + 3-Phospho-D-glycerate <=> ADP + 3-Phospho-D-glyceroyl phosphate (R01512, EC 2.7.2.3). Catalysed by phosphoglycerate kinase: pgk (LIC_12091).
3-Phospho-D-glycerate <=> 3-Phosphonooxypyruvate. 3-Phospho-D-glycerate + NAD+ <=> 3-Phosphonooxypyruvate + NADH + H+ (R01513, EC 1.1.1.95). Catalysed by D-3-phosphoglycerate dehydrogenase / 2-oxoglutarate reductase: serA (LIC_11992).
L-Serine <=> O-Phospho-L-serine. O-Phospho-L-serine + H2O <=> L-Serine + Orthophosphate (R00582, EC 3.1.3.3). Catalysed by phosphoserine phosphatase: serB (LIC_11775).
O-Phospho-L-serine <=> 3-Phosphonooxypyruvate. O-Phospho-L-serine + 2-Oxoglutarate <=> 3-Phosphonooxypyruvate + L-Glutamate (R04173, EC 2.6.1.52). Catalysed by phosphoserine aminotransferase: serC (LIC_10315).
L-Homocysteine <=> L-Methionine. 5-Methyltetrahydrofolate + L-Homocysteine <=> Tetrahydrofolate + L-Methionine (R00946, EC 2.1.1.13). Catalysed by 5-methyltetrahydrofolate--homocysteine methyltransferase: metH (LIC_20085).
2-(2'-Methylthio)ethylmalic acid <=> 3-(2'-Methylthio)ethylmalic acid (R08620, EC 4.2.1.170). Catalysed by 3-isopropylmalate/(R)-2-methylmalate dehydratase large subunit: leuC.
2-Oxo-5-methylthiopentanoic acid <=> Homomethionine. 2-Oxo-5-methylthiopentanoic acid + L-Amino acid <=> Homomethionine + 2-Oxo acid (R08622, EC 2.6.1.-). Catalysed by branched-chain amino acid aminotransferase: ilvE.
D-Glycerate <=> 2-Phospho-D-glycerate. D-Glycerate + ATP <=> 2-Phospho-D-glycerate + ADP (R08572, EC 2.7.1.165). Catalysed by glycerate 2-kinase: LIC_11445.
2-Phospho-D-glycerate <=> Phosphoenolpyruvate. 2-Phospho-D-glycerate <=> Phosphoenolpyruvate + H2O (R00658, EC 4.2.1.11). Catalysed by enolase 1/2/3: eno (LIC_11954).
2-Phospho-D-glycerate <=> 3-Phospho-D-glycerate (R01518, EC 5.4.2.12). Catalysed by 2,3-bisphosphoglycerate-independent phosphoglycerate mutase: yibO (LIC_10383).
Ammonia <=> L-Glutamine. L-Glutamine + H2O <=> L-Glutamate + Ammonia (R00256, EC 3.5.1.2, 6.3.5.5). Catalysed by carbamoyl-phosphate synthase large subunit: carB; carbamoyl-phosphate synthase small subunit: carA; phosphoribosylformylglycinamidine synthase subunit PurQ / glutaminase: purL (LIC_10681).
L-Proline <=> (S)-1-Pyrroline-5-carboxylate. L-Proline + NAD+ <=> (S)-1-Pyrroline-5-carboxylate + NADH + H+ (R01248, EC 1.5.1.2). Catalysed by pyrroline-5-carboxylate reductase: proC (LIC_12275).
L-Proline <=> (S)-1-Pyrroline-5-carboxylate. L-Proline + NADP+ <=> (S)-1-Pyrroline-5-carboxylate + NADPH + H+ (R01251, EC 1.5.1.2). Catalysed by pyrroline-5-carboxylate reductase: proC.
ATP + Glycerol <=> ADP + sn-Glycerol 3-phosphate (R00847, EC 2.7.1.30). Catalysed by glycerol kinase: glpK2 (LIC_10629), glpK (LIC_11799).
Links D-Glyceraldehyde and D-Glycerate. D-Glyceraldehyde + NAD+ + H2O <=> D-Glycerate + NADH + H+ (R01752, EC 1.2.1.3). Catalysed by aldehyde dehydrogenase (NAD+): alkH.
Links Triacylglycerol and 1,2-Diacyl-sn-glycerol. Triacylglycerol + H2O <=> 1,2-Diacyl-sn-glycerol + Fatty acid (R02250, EC 3.1.1.3). Catalysed by triacylglycerol lipase: LIC_12988.
CDP-diacylglycerol <=> Phosphatidylserine. CDP-diacylglycerol + L-Serine <=> CMP + Phosphatidylserine (R01800, EC 2.7.8.8). Catalysed by CDP-diacylglycerol---serine O-phosphatidyltransferase: pssA (LIC_12301).
Phosphatidylserine <=> Phosphatidylethanolamine. Phosphatidylserine <=> Phosphatidylethanolamine + CO2 (R02055, EC 4.1.1.65). Catalysed by phosphatidylserine decarboxylase: LIC_11368.
Phosphatidate <=> CDP-diacylglycerol. CTP + Phosphatidate <=> Diphosphate + CDP-diacylglycerol (R01799, EC 2.7.7.41). Catalysed by phosphatidate cytidylyltransferase: cds (LIC_10855).
Phosphatidate <=> 1-Acyl-sn-glycerol 3-phosphate. Phosphatidate + CoA <=> 1-Acyl-sn-glycerol 3-phosphate + Acyl-CoA (R02241, EC 2.3.1.51). Catalysed by 1-acyl-sn-glycerol-3-phosphate acyltransferase: LIC_10075, plsC (LIC_11106).
ADP <=> ATP. ATP + NDP <=> ADP + Nucleoside triphosphate (R00331, EC 2.7.4.6). Catalysed by nucleoside-diphosphate kinase: ndk (LIC_13326).
L-Glutamate 5-semialdehyde <=> L-Glutamyl 5-phosphate. L-Glutamate 5-semialdehyde + Orthophosphate + NADP+ <=> L-Glutamyl 5-phosphate + NADPH + H+ (R03313, EC 1.2.1.41). Catalysed by glutamate-5-semialdehyde dehydrogenase: proA (LIC_12771).
N-Acetyl-L-glutamate 5-semialdehyde <=> N-Acetyl-L-glutamate 5-phosphate. N-Acetyl-L-glutamate 5-semialdehyde + Orthophosphate + NADP+ <=> N-Acetyl-L-glutamate 5-phosphate + NADPH + H+ (R03443, EC 1.2.1.38). Catalysed by N-acetyl-gamma-glutamyl-phosphate reductase: argC (LIC_11746).
S-Adenosylmethioninamine + Putrescine <=> Spermidine. S-Adenosylmethioninamine + Putrescine <=> 5'-Methylthioadenosine + Spermidine (R01920, EC 2.5.1.16). Catalysed by spermidine synthase: LIC_10437.
sn-Glycerol 3-phosphate <=> Glycerone phosphate. sn-Glycerol 3-phosphate + NAD+ <=> Glycerone phosphate + NADH + H+ (R00842, EC 1.1.1.94). Catalysed by glycerol-3-phosphate dehydrogenase (NAD(P)+): gpsA (LIC_13145).
sn-Glycerol 3-phosphate <=> Glycerone phosphate. sn-Glycerol 3-phosphate + NADP+ <=> Glycerone phosphate + NADPH + H+ (R00844, EC 1.1.1.94). Catalysed by glycerol-3-phosphate dehydrogenase (NAD(P)+): gpsA.
sn-Glycerol 3-phosphate <=> Glycerone phosphate. sn-Glycerol 3-phosphate + FAD <=> Glycerone phosphate + FADH2 (R00848, EC 1.1.5.3). Catalysed by glycerol-3-phosphate dehydrogenase: LIC_11675, glpD (LIC_11699).
sn-Glycerol 3-phosphate <=> 1-Acyl-sn-glycerol 3-phosphate. Acyl phosphate + sn-Glycerol 3-phosphate <=> 1-Acyl-sn-glycerol 3-phosphate + Orthophosphate (R12241, EC 2.3.1.275). Catalysed by acyl phosphate:glycerol-3-phosphate acyltransferase: LIC_12416.
D-Ribulose 5-phosphate <=> D-Xylulose 5-phosphate (R01529, EC 5.1.3.1). Catalysed by ribulose-phosphate 3-epimerase: rpe (LIC_11554).
2-Polyprenyl-6-methoxy-1,4-benzoquinone <=> 2-Polyprenyl-3-methyl-6-methoxy-1,4-benzoquinone. 2-Polyprenyl-6-methoxy-1,4-benzoquinone + S-Adenosyl-L-methionine <=> 2-Polyprenyl-3-methyl-6-methoxy-1,4-benzoquinone + S-Adenosyl-L-homocysteine (R08774). Catalysed by demethylmenaquinone methyltransferase / 2-methoxy-6-polyprenyl-1,4-benzoquinol methylase: ubiE.
D-Fructose 6-phosphate <=> D-Fructose 1,6-bisphosphate. ATP + D-Fructose 6-phosphate <=> ADP + D-Fructose 1,6-bisphosphate (R00756, EC 2.7.1.11). Catalysed by 6-phosphofructokinase 1: pfp (LIC_20088).
D-Fructose 1,6-bisphosphate <=> Glycerone phosphate + D-Glyceraldehyde 3-phosphate (R01068, EC 4.1.2.13). Catalysed by fructose-bisphosphate aldolase, class I: LIC_12233.
D-Glyceraldehyde 3-phosphate <=> Glycerone phosphate (R01015, EC 5.3.1.1). Catalysed by triosephosphate isomerase (TIM): tpiA (LIC_12094).
D-Glyceraldehyde 3-phosphate <=> 3-Phospho-D-glyceroyl phosphate. D-Glyceraldehyde 3-phosphate + Orthophosphate + NAD+ <=> 3-Phospho-D-glyceroyl phosphate + NADH + H+ (R01061, EC 1.2.1.12). Catalysed by glyceraldehyde 3-phosphate dehydrogenase (phosphorylating): gapA (LIC_12090).
D-Glyceraldehyde 3-phosphate + D-Fructose 6-phosphate <=> D-Erythrose 4-phosphate + D-Xylulose 5-phosphate. D-Fructose 6-phosphate + D-Glyceraldehyde 3-phosphate <=> D-Erythrose 4-phosphate + D-Xylulose 5-phosphate (R01067, EC 2.2.1.1). Catalysed by transketolase: tktA (LIC_10913), tkt (LIC_11355), tktC (LIC_12194), LIC_12195.
D-Glyceraldehyde 3-phosphate + Sedoheptulose 7-phosphate <=> D-Xylulose 5-phosphate + D-Ribose 5-phosphate. Sedoheptulose 7-phosphate + D-Glyceraldehyde 3-phosphate <=> D-Ribose 5-phosphate + D-Xylulose 5-phosphate (R01641, EC 2.2.1.1). Catalysed by transketolase: tktA, tkt, tktC, LIC_12195.
D-Ribose 5-phosphate <=> 5-Phospho-alpha-D-ribose 1-diphosphate. ATP + D-Ribose 5-phosphate <=> AMP + 5-Phospho-alpha-D-ribose 1-diphosphate (R01049, EC 2.7.6.1). Catalysed by ribose-phosphate pyrophosphokinase: prs (LIC_10429).
D-Ribose 5-phosphate <=> D-Ribulose 5-phosphate (R01056, EC 5.3.1.6). Catalysed by ribose 5-phosphate isomerase B: rpiB (LIC_10317).
D-Glyceraldehyde 3-phosphate + Sedoheptulose 7-phosphate <=> D-Erythrose 4-phosphate + D-Fructose 6-phosphate. Sedoheptulose 7-phosphate + D-Glyceraldehyde 3-phosphate <=> D-Erythrose 4-phosphate + D-Fructose 6-phosphate (R08575, EC 2.2.1.2). Catalysed by transaldolase: tal (LIC_11652).
D-Fructose 6-phosphate <=> D-Fructose 1,6-bisphosphate. D-Fructose 1,6-bisphosphate + H2O <=> D-Fructose 6-phosphate + Orthophosphate (R00762, EC 3.1.3.11). Catalysed by fructose-1,6-bisphosphatase I: fbp (LIC_11707).
2-Oxoadipate <=> Glutaryl-CoA. 2-Oxoadipate + CoA + NAD+ <=> Glutaryl-CoA + CO2 + NADH + H+ (R01933, EC 1.2.1.-). Catalysed by dihydrolipoyl dehydrogenase: LIC_11159, lpdA; 2-oxoglutarate dehydrogenase E2 component (dihydrolipoamide succinyltransferase): sucB.
Indole <=> L-Tryptophan. L-Serine + Indole <=> L-Tryptophan + H2O (R00674, EC 4.2.1.20). Catalysed by tryptophan synthase alpha chain: trpA; tryptophan synthase beta chain: trpB1.
S-Adenosyl-L-methionine <=> S-Adenosylmethioninamine. S-Adenosyl-L-methionine + H+ <=> S-Adenosylmethioninamine + CO2 (R00178, EC 4.1.1.50). Catalysed by S-adenosylmethionine decarboxylase: speD (LIC_20239).
Prephenate <=> 3-(4-Hydroxyphenyl)pyruvate. Prephenate + NAD+ <=> 3-(4-Hydroxyphenyl)pyruvate + CO2 + NADH + H+ (R01728, EC 1.3.1.12). Catalysed by prephenate dehydrogenase: tyrA (LIC_12450).
Isocitrate <=> Oxalosuccinate. Isocitrate + NADP+ <=> Oxalosuccinate + NADPH + H+ (R01899, EC 1.1.1.42). Catalysed by isocitrate dehydrogenase: icdA (LIC_13244), LIC_13328.
Oxalosuccinate <=> 2-Oxoglutarate. Oxalosuccinate <=> 2-Oxoglutarate + CO2 (R00268, EC 1.1.1.42). Catalysed by isocitrate dehydrogenase: icdA, LIC_13328.
(S)-Malate <=> Fumarate. (S)-Malate <=> Fumarate + H2O (R01082, EC 4.2.1.2). Catalysed by fumarate hydratase, class II: fumC (LIC_10162).
D-Glucose 1-phosphate <=> alpha-D-Glucose 6-phosphate (R00959, EC 5.4.2.2). Catalysed by phosphoglucomutase: manB (LIC_11766).
alpha-D-Glucose 6-phosphate <=> beta-D-Glucose 6-phosphate (R02739, EC 5.3.1.9). Catalysed by glucose-6-phosphate isomerase: pgi (LIC_13105).
D-Glucono-1,5-lactone 6-phosphate <=> 6-Phospho-D-gluconate. D-Glucono-1,5-lactone 6-phosphate + H2O <=> 6-Phospho-D-gluconate (R02035, EC 3.1.1.31). Catalysed by 6-phosphogluconolactonase: nagB (LIC_12161).
alpha-D-Glucose 6-phosphate <=> beta-D-Fructose 6-phosphate (R02740, EC 5.3.1.9). Catalysed by glucose-6-phosphate isomerase: pgi.
alpha-D-Glucose 6-phosphate <=> D-Fructose 6-phosphate (R13199, EC 5.3.1.9). Catalysed by glucose-6-phosphate isomerase: pgi.
D-Glucose 1-phosphate <=> D-Glucose 6-phosphate (R08639, EC 5.4.2.2). Catalysed by phosphoglucomutase: manB.
D-Glucose 6-phosphate <=> D-Glucose. ATP + D-Glucose <=> ADP + D-Glucose 6-phosphate (R00299, EC 2.7.1.2). Catalysed by glucokinase: glcK (LIC_12312).
D-Glucose 6-phosphate <=> D-Fructose 6-phosphate (R00771, EC 5.3.1.9). Catalysed by glucose-6-phosphate isomerase: pgi.
1D-myo-Inositol 3-phosphate <=> myo-Inositol. 1D-myo-Inositol 3-phosphate + H2O <=> myo-Inositol + Orthophosphate (R01187, EC 3.1.3.25). Catalysed by myo-inositol-1(or 4)-monophosphatase: LIC_10029, suhB (LIC_10198), LIC_11626.
L-Homoserine <=> O-Succinyl-L-homoserine. Succinyl-CoA + L-Homoserine <=> CoA + O-Succinyl-L-homoserine (R01777, EC 2.3.1.46). Catalysed by homoserine O-acetyltransferase/O-succinyltransferase: metX (LIC_11853).
O-Succinyl-L-homoserine <=> Succinate + L-Cystathionine. O-Succinyl-L-homoserine + L-Cysteine <=> L-Cystathionine + Succinate (R03260, EC 2.5.1.48). Catalysed by cystathionine gamma-synthase: met-7 (LIC_10101).
Succinate <=> Succinyl-CoA. ATP + Succinate + CoA <=> ADP + Orthophosphate + Succinyl-CoA (R00405, EC 6.2.1.5). Catalysed by succinyl-CoA synthetase alpha subunit: sucD (LIC_12574); succinyl-CoA synthetase beta subunit: sucC (LIC_12573).
Succinate <=> Fumarate. Quinone + Succinate <=> Hydroquinone + Fumarate (R02164, EC 1.3.5.1). Catalysed by succinate dehydrogenase flavoprotein subunit: sdhA (LIC_12002); succinate dehydrogenase iron-sulfur subunit: sdhB (LIC_12003); succinate dehydrogenase cytochrome b subunit: sdhC (LIC_12001).
Penicillin <=> 6-Aminopenicillanate. Penicillin + H2O <=> Carboxylate + 6-Aminopenicillanate (R02170, EC 3.5.1.11). Catalysed by penicillin G amidase: paC (LIC_10286).
Fe-coproporphyrin III <=> Coproporphyrin III. Fe-coproporphyrin III + 2 H+ <=> Coproporphyrin III + Fe2+ (R11329, EC 4.99.1.9). Catalysed by protoporphyrin/coproporphyrin ferrochelatase: hemH.
Aminofructose 6-phosphate <=> Iminoerythrose 4-phosphate. Aminofructose 6-phosphate + D-Ribose 5-phosphate <=> Iminoerythrose 4-phosphate + Sedoheptulose 7-phosphate (R06590, EC 2.2.1.1). Catalysed by transketolase: tktA, tkt, tktC, LIC_12195.
AMP <=> ADP. ATP + AMP <=> 2 ADP (R00127, EC 2.7.4.3). Catalysed by adenylate kinase: adk (LIC_12852).
IMP <=> 1-(5'-Phosphoribosyl)-5-formamido-4-imidazolecarboxamide. IMP + H2O <=> 1-(5'-Phosphoribosyl)-5-formamido-4-imidazolecarboxamide (R01127, EC 3.5.4.10). Catalysed by phosphoribosylaminoimidazolecarboxamide formyltransferase / IMP cyclohydrolase: purH (LIC_11655).
IMP <=> Xanthosine 5'-phosphate. IMP + NAD+ + H2O <=> Xanthosine 5'-phosphate + NADH + H+ (R01130, EC 1.1.1.205). Catalysed by IMP dehydrogenase: guaB (LIC_11919).
Xanthosine 5'-phosphate <=> Xanthine. Xanthosine 5'-phosphate + Diphosphate <=> Xanthine + 5-Phospho-alpha-D-ribose 1-diphosphate (R02142, EC 2.4.2.8). Catalysed by hypoxanthine phosphoribosyltransferase: hpt (LIC_13438).
Xanthosine 5'-phosphate <=> Xanthosine. Xanthosine 5'-phosphate + H2O <=> Xanthosine + Orthophosphate (R02719, EC 3.1.3.5). Catalysed by 5'/3'-nucleotidase: surE (LIC_13094).
Xanthosine <=> Xanthine. Xanthosine + Orthophosphate <=> Xanthine + alpha-D-Ribose 1-phosphate (R02297, EC 2.4.2.1). Catalysed by purine/pyrimidine-nucleoside phosphorylase: LIC_12681.
Sulfate <=> Adenylyl sulfate. ATP + Sulfate <=> Diphosphate + Adenylyl sulfate (R00529, EC 2.7.7.4). Catalysed by sulfate adenylyltransferase subunit 1: cysN (LIC_13370); sulfate adenylyltransferase subunit 2: cysD (LIC_13371).
Ethanol <=> Acetaldehyde. Ethanol + NAD+ <=> Acetaldehyde + NADH + H+ (R00754, EC 1.1.1.1). Catalysed by alcohol dehydrogenase, propanol-preferring: adh (LIC_10809).
5-Phosphoribosylamine <=> 5-Phospho-alpha-D-ribose 1-diphosphate. 5-Phosphoribosylamine + Diphosphate + L-Glutamate <=> L-Glutamine + 5-Phospho-alpha-D-ribose 1-diphosphate + H2O (R01072, EC 2.4.2.14). Catalysed by amidophosphoribosyltransferase: purF (LIC_13262).
L-Leucine <=> 4-Methyl-2-oxopentanoate. L-Leucine + 2-Oxoglutarate <=> 4-Methyl-2-oxopentanoate + L-Glutamate (R01090, EC 2.6.1.42). Catalysed by branched-chain amino acid aminotransferase: ilvE.
Butanoyl-CoA <=> Crotonoyl-CoA. Butanoyl-CoA + FAD <=> FADH2 + Crotonoyl-CoA (R01175, EC 1.3.8.7). Catalysed by acyl-CoA dehydrogenase: LIC_10583, LIC_10801, LIC_11976, acd3 (LIC_12551).
beta-D-Glucose <=> beta-D-Glucose 6-phosphate. ATP + beta-D-Glucose <=> ADP + beta-D-Glucose 6-phosphate (R01600, EC 2.7.1.2). Catalysed by glucokinase: glcK.
Apo-[acyl-carrier protein] <=> Acyl-carrier protein. CoA + Apo-[acyl-carrier protein] <=> Adenosine 3',5'-bisphosphate + Acyl-carrier protein (R01625, EC 2.7.8.7). Catalysed by holo-[acyl-carrier protein] synthase: acps (LIC_10846).
alpha-D-Glucose <=> alpha-D-Glucose 6-phosphate. ATP + alpha-D-Glucose <=> ADP + alpha-D-Glucose 6-phosphate (R01786, EC 2.7.1.2). Catalysed by glucokinase: glcK.
N-Acetylornithine <=> N-Acetyl-L-glutamate 5-semialdehyde. N-Acetylornithine + 2-Oxoglutarate <=> N-Acetyl-L-glutamate 5-semialdehyde + L-Glutamate (R02283, EC 2.6.1.11). Catalysed by acetylornithine/N-succinyldiaminopimelate aminotransferase: argD (LIC_11767).
(S)-3-Hydroxybutanoyl-CoA <=> Crotonoyl-CoA. (S)-3-Hydroxybutanoyl-CoA <=> Crotonoyl-CoA + H2O (R03026, EC 4.2.1.150). Catalysed by short-chain-enoyl-CoA hydratase: crt (LIC_12495).
(S)-2-Methylbutanoyl-CoA <=> 2-Methylbut-2-enoyl-CoA. (S)-2-Methylbutanoyl-CoA + Acceptor <=> 2-Methylbut-2-enoyl-CoA + Reduced acceptor (R03172, EC 1.3.8.7). Catalysed by acyl-CoA dehydrogenase: LIC_10583, LIC_10801, LIC_11976, acd3.
5-Phosphoribosylamine <=> 5'-Phosphoribosylglycinamide. ATP + 5-Phosphoribosylamine + Glycine <=> ADP + Orthophosphate + 5'-Phosphoribosylglycinamide (R04144, EC 6.3.4.13). Catalysed by phosphoribosylamine---glycine ligase: purD (LIC_10472).
5'-Phosphoribosylglycinamide <=> 5'-Phosphoribosyl-N-formylglycinamide. 10-Formyltetrahydrofolate + 5'-Phosphoribosylglycinamide <=> Tetrahydrofolate + 5'-Phosphoribosyl-N-formylglycinamide (R04325, EC 2.1.2.2). Catalysed by phosphoribosylglycinamide formyltransferase 1: purN (LIC_11656).
5'-Phosphoribosyl-N-formylglycinamide <=> 2-(Formamido)-N1-(5'-phosphoribosyl)acetamidine. ATP + 5'-Phosphoribosyl-N-formylglycinamide + L-Glutamine + H2O <=> ADP + Orthophosphate + 2-(Formamido)-N1-(5'-phosphoribosyl)acetamidine + L-Glutamate (R04463, EC 6.3.5.3). Catalysed by phosphoribosylformylglycinamidine synthase subunit PurS: LIC_10680; phosphoribosylformylglycinamidine synthase subunit PurQ / glutaminase: purL; phosphoribosylformylglycinamidine synthase subunit PurL: purQ (LIC_12402).
2-(Formamido)-N1-(5'-phosphoribosyl)acetamidine <=> Aminoimidazole ribotide. ATP + 2-(Formamido)-N1-(5'-phosphoribosyl)acetamidine <=> ADP + Orthophosphate + Aminoimidazole ribotide (R04208, EC 6.3.3.1). Catalysed by phosphoribosylformylglycinamidine cyclo-ligase: purM (LIC_11123).
Aminoimidazole ribotide <=> 5-Carboxyamino-1-(5-phospho-D-ribosyl)imidazole. ATP + Aminoimidazole ribotide + HCO3- <=> ADP + Orthophosphate + 5-Carboxyamino-1-(5-phospho-D-ribosyl)imidazole (R07404, EC 6.3.4.18). Catalysed by 5-(carboxyamino)imidazole ribonucleotide synthase: purK (LIC_12293).
5-Carboxyamino-1-(5-phospho-D-ribosyl)imidazole <=> 1-(5-Phospho-D-ribosyl)-5-amino-4-imidazolecarboxylate (R07405, EC 5.4.99.18). Catalysed by 5-(carboxyamino)imidazole ribonucleotide mutase: purE (LIC_12292).
1-(5-Phospho-D-ribosyl)-5-amino-4-imidazolecarboxylate <=> 1-(5'-Phosphoribosyl)-5-amino-4-(N-succinocarboxamide)-imidazole. ATP + 1-(5-Phospho-D-ribosyl)-5-amino-4-imidazolecarboxylate + L-Aspartate <=> ADP + Orthophosphate + 1-(5'-Phosphoribosyl)-5-amino-4-(N-succinocarboxamide)-imidazole (R04591, EC 6.3.2.6). Catalysed by phosphoribosylaminoimidazole-succinocarboxamide synthase: purC (LIC_10679).
1-(5'-Phosphoribosyl)-5-amino-4-(N-succinocarboxamide)-imidazole <=> 1-(5'-Phosphoribosyl)-5-amino-4-imidazolecarboxamide. 1-(5'-Phosphoribosyl)-5-amino-4-(N-succinocarboxamide)-imidazole <=> Fumarate + 1-(5'-Phosphoribosyl)-5-amino-4-imidazolecarboxamide (R04559, EC 4.3.2.2). Catalysed by adenylosuccinate lyase: purB (LIC_11016).
1-(5'-Phosphoribosyl)-5-amino-4-imidazolecarboxamide <=> 1-(5'-Phosphoribosyl)-5-formamido-4-imidazolecarboxamide. 10-Formyltetrahydrofolate + 1-(5'-Phosphoribosyl)-5-amino-4-imidazolecarboxamide <=> Tetrahydrofolate + 1-(5'-Phosphoribosyl)-5-formamido-4-imidazolecarboxamide (R04560, EC 2.1.2.3). Catalysed by phosphoribosylaminoimidazolecarboxamide formyltransferase / IMP cyclohydrolase: purH.
5'-Phosphoribosylglycinamide <=> 5'-Phosphoribosyl-N-formylglycinamide. Formate + ATP + 5'-Phosphoribosylglycinamide <=> ADP + Orthophosphate + 5'-Phosphoribosyl-N-formylglycinamide (R06974, EC 6.3.1.21). Catalysed by phosphoribosylglycinamide formyltransferase 2: purT (LIC_13413).
2-Octaprenyl-6-methoxy-1,4-benzoquinone <=> 2-Octaprenyl-3-methyl-6-methoxy-1,4-benzoquinone. 2-Octaprenyl-6-methoxy-1,4-benzoquinone + S-Adenosyl-L-methionine <=> 2-Octaprenyl-3-methyl-6-methoxy-1,4-benzoquinone + S-Adenosyl-L-homocysteine (R04990). Catalysed by demethylmenaquinone methyltransferase / 2-methoxy-6-polyprenyl-1,4-benzoquinol methylase: ubiE.
UDP-glucose <=> D-Glucose 1-phosphate. UTP + D-Glucose 1-phosphate <=> Diphosphate + UDP-glucose (R00289, EC 2.7.7.9). Catalysed by UTP--glucose-1-phosphate uridylyltransferase: galU (LIC_20199).
Enzyme N6-(dihydrolipoyl)lysine + NAD+ <=> Enzyme N6-(lipoyl)lysine + NADH + H+ (R07618, EC 1.8.1.4). Catalysed by dihydrolipoyl dehydrogenase: LIC_11159, lpdA.

[Other genes on the map]
plsX (LIC_12443): fatty acid/phospholipid synthesis protein [K03621; EC 2.3.1.274]

[Modules complete in this genome]
Lysine biosynthesis, DAP aminotransferase pathway, aspartate => lysine (M00527)
Valine/isoleucine biosynthesis, pyruvate => valine / 2-oxobutanoate => isoleucine (M00019)
Cysteine biosynthesis, serine => cysteine (M00021)
Tryptophan biosynthesis, chorismate => tryptophan (M00023)
Pantothenate biosynthesis, valine/L-aspartate => pantothenate (M00119)
Threonine biosynthesis, aspartate => homoserine => threonine (M00018)
Leucine biosynthesis, 2-oxoisovalerate => 2-oxoisocaproate (M00432)
dTDP-L-Rha biosynthesis, Glc-1P => dTDP-L-Rha (M00793)
